Lactobacillus rhamnosus R0011 (Tjmoutinho/Lactobacillus): Glycine, serine and threonine metabolism
Organism: Lacticaseibacillus rhamnosus R0011
20 reactions and 22 genes.
The model file names no subsystems; reactions are grouped by the subsystem or pathway that their identifiers have in BiGG, VMH, KEGG or MetaCyc, so a group may be only a fragment of its pathway.

reaction | equation | compartment | EC | gene rule | PMID
rxn00337_c: ATP:L-aspartate 4-phosphotransferase | ATP + L-Aspartate <-> ADP + 4-Phospho-L-aspartate | cytosol | 2.7.2.4 | 880592_._5_._peg_._1483 or 880592_._5_._peg_._2657 | -
rxn01643_c: L-Aspartate-4-semialdehyde:NADP+ oxidoreductase (phosphorylating) | NADPH + H+ + 4-Phospho-L-aspartate -> NADP + Phosphate + L-Aspartate4-semialdehyde | cytosol | 1.2.1.11 | 880592_._5_._peg_._1485 or 880592_._5_._peg_._1485 | -
rxn01301_c: L-Homoserine:NAD+ oxidoreductase | NAD + L-Homoserine <-> NADH + H+ + L-Aspartate4-semialdehyde | cytosol | 1.1.1.3 | 880592_._5_._peg_._2656 or 880592_._5_._peg_._2656 | -
rxn01302_c: L-Homoserine:NADP+ oxidoreductase | NADP + L-Homoserine <-> NADPH + H+ + L-Aspartate4-semialdehyde | cytosol | 1.1.1.3 | 880592_._5_._peg_._2656 or 880592_._5_._peg_._2656 | -
rxn01102_c: ATP:(R)-glycerate 3-phosphotransferase | ATP + Glycerate <-> ADP + H+ + 3-Phosphoglycerate | cytosol | 2.7.1.31 | 880592_._5_._peg_._1925 | -
rxn01101_c: 3-Phospho-D-glycerate:NAD+ 2-oxidoreductase | NAD + 3-Phosphoglycerate <-> NADH + H+ + 3-Phosphonooxypyruvate | cytosol | 1.1.1.95 | 880592_._5_._peg_._1340 or 880592_._5_._peg_._1771 or 880592_._5_._peg_._602 | -
rxn01013_c: D-Glycerate:NADP+ 2-oxidoreductase | NADP + Glycerate <-> NADPH + H+ + Hydroxypyruvate | cytosol | 1.1.1.79, 1.1.1.81 | 880592_._5_._peg_._1593 or 880592_._5_._peg_._1593 | -
rxn01011_c: D-Glycerate:NAD+ 2-oxidoreductase | NAD + Glycerate <-> NADH + H+ + Hydroxypyruvate | cytosol | 1.1.1.26, 1.1.1.29, 1.1.1.81 | 880592_._5_._peg_._1593 or 880592_._5_._peg_._1593 or 880592_._5_._peg_._1593 | -
rxn01300_c: ATP:L-homoserine O-phosphotransferase | ATP + L-Homoserine <-> ADP + H+ + O-Phospho-L-homoserine | cytosol | 2.7.1.39 | 880592_._5_._peg_._2654 | -
rxn01069_c: O-phospho-L-homoserine phosphate-lyase (adding water;L-threonine-forming) | H2O + O-Phospho-L-homoserine -> Phosphate + L-Threonine | cytosol | 4.2.3.1, 4.2.99.2 | 880592_._5_._peg_._2655 | -
rxn12191_c: rxn12191 | NADP + Choline <-> NADPH + H+ + Betaine aldehyde | cytosol | 1.1.1.-, 1.1.1.1 | 880592_._5_._peg_._1148 or 880592_._5_._peg_._2081 | -
rxn10770_c: choline dehydrogenase | NAD + Choline <-> NADH + H+ + Betaine aldehyde | cytosol | 1.1.1.1 | 880592_._5_._peg_._1148 or 880592_._5_._peg_._2081 | -
rxn00742_c: L-cystathionine cysteine-lyase (deaminating; 2-oxobutanoate-forming) | H2O + Cystathionine -> NH3 + L-Cysteine + 2-Oxobutyrate | cytosol | 4.4.1.1 | 880592_._5_._peg_._1910 | -
rxn00270_c: S-Adenosyl-L-methionine:glycine N-methyltransferase | S-Adenosyl-homocysteine + H+ + Sarcosine -> S-Adenosyl-L-methionine + Glycine | cytosol | 2.1.1.156, 2.1.1.162, 2.1.1.20 | - | -
rxn00692_c: 5,10-Methylenetetrahydrofolate:glycine hydroxymethyltransferase | H2O + Glycine + 5-10-Methylenetetrahydrofolate <-> L-Serine + Tetrahydrofolate | cytosol | 2.1.2.1 | 880592_._5_._peg_._283 | -
rxn00165_c: L-serine ammonia-lyase | L-Serine -> NH3 + Pyruvate | cytosol | 4.2.1.13, 4.3.1.17, 4.3.1.19 | 880592_._5_._peg_._328 and 880592_._5_._peg_._329 | -
rxn01964_c: L-serine hydro-lyase [adding 1-C-(indol-3-yl)glycerol 3-phosphate; L-tryptophan and glyceraldehyde-3-phosphate-forming] | L-Serine + Indoleglycerol phosphate -> H2O + L-Tryptophan + Glyceraldehyde3-phosphate | cytosol | 4.2.1.20 | 880592_._5_._peg_._1465 and 880592_._5_._peg_._1466 | -
rxn06600_c: S-aminomethyldihydrolipoylprotein:(6S)-tetrahydrofolate aminomethyltransferase (ammonia-forming) | Tetrahydrofolate + S-Aminomethyldihydrolipoylprotein -> NH3 + 5-10-Methylenetetrahydrofolate + Dihydrolipolprotein | cytosol | 2.1.2.10 | 880592_._5_._peg_._302 or 880592_._5_._peg_._894 | -
rxn06493_c: dihydrolipoylprotein:NAD+ oxidoreductase | NAD + Dihydrolipolprotein <-> NADH + H+ + Lipoylprotein | cytosol | 1.8.1.4 | 880592_._5_._peg_._302 or 880592_._5_._peg_._302 | -
rxn00404_c: L-Arginine:glycine amidinotransferase | Glycine + L-Arginine <-> Ornithine + Glycocyamine | cytosol | 2.1.4.1 | 880592_._5_._peg_._1192 | -